AGORA2 Finegoldia magna ACS 171 V Col3: Cholesterol metabolism
Organism: Finegoldia magna ACS 171 V Col3
4 reactions and 3 genes.

1. Dimethylallyltranstransferase (DMATT), EC 2.5.1.1
   Dimethylallyl diphosphate + Isopentenyl diphosphate → Geranyl diphosphate + Diphosphate  (cytosol)
   Genes: unknown gene and HMPREF9261_RS05580 and unknown genes

2. Geranyltranstransferase (GRTT), EC 2.5.1.10
   Geranyl diphosphate + Isopentenyl diphosphate → Farnesyl diphosphate + Diphosphate  (cytosol)
   Genes: HMPREF9261_RS05580 and unknown genes

3. Farnesyltranstransferase (FRTT), EC 2.5.1.29
   Farnesyl diphosphate + Isopentenyl diphosphate → 2-trans,6-trans,10-trans-geranylgeranyl diphosphate(3-) + Diphosphate  (cytosol)
   Genes: HMPREF9261_RS08725

4. Farnesyltranstransferase (Trans, Trans, Cis-Geranylgeranyl Diphosphate-Generating) (FT), EC 2.5.1.-
   Farnesyl diphosphate + Isopentenyl diphosphate → Diphosphate + trans,trans,cis-Geranylgeranyl diphosphate  (cytosol)
   Genes: HMPREF9261_RS06155

Genes: HMPREF9261_RS05580, HMPREF9261_RS08725, HMPREF9261_RS06155